SRR9222406.asm1 (Gibbons-Lab/2021_microbiome_course_data): Cofactor and Prosthetic Group Metabolism
Organism: an organism or community that the file does not name
28 reactions and 32 genes.
The model file names no subsystems; reactions are grouped by the subsystem or pathway that their identifiers have in BiGG, VMH, KEGG or MetaCyc, so a group may be only a fragment of its pathway.

- 2-Amino-4-hydroxy-6-(erythro-1,2,3-trihydroxypropyl)dihydropteridine triphosphate + 3 H2O => Dihydroneopterin + 2 H+ + 3 Phosphate in the cytosol. Alkaline phosphatase (Dihydroneopterin), encoded by k141_432_85.
- H2O + Thiamin => 4-Amino-5-hydroxymethyl-2-methylpyrimidine + 4-Methyl-5-(2-hydroxyethyl)-thiazole + H+ in the cytosol. Aminopyrimidine aminohydrolase, no gene assigned.
- 4-Amino-5-hydroxymethyl-2-methylpyrimidine + ATP => 4-Amino-2-methyl-5-phosphomethylpyrimidine + ADP + H+ in the cytosol. Hydroxymethylpyrimidine kinase (ATP), encoded by k141_683_53.
- ATP + Dephospho-CoA => ADP + CoA + H+ in the cytosol. Dephospho-CoA kinase, encoded by k141_683_8.
- GTP + 3 H2O => 2 5 Diamino 6 hydroxy 4 5 phosphoribosylamino pyrimidine + Formate + 2 H+ + Diphosphate in the cytosol. GTP cyclohydrolase II, encoded by k141_394_87.
- ATP + GTP => AMP + Guanosine 3'-diphosphate 5'-triphosphate + H+ in the cytosol. ATP:GTP 3'-diphosphotransferase (EC 2.7.6.5), encoded by k141_317_23 or k141_534_32.
- 6-hydroxymethyl dihydropterin + ATP => 6-hydroxymethyl-dihydropterin pyrophosphate + AMP + H+ in the cytosol. 6-hydroxymethyl-dihydropterin pyrophosphokinase, encoded by k141_101_76.
- ATP + H+ + Lipoate => Lipoyl-AMP + Diphosphate in the cytosol. Lipoate-ATP adenylate transferase, encoded by k141_182_4.
- ATP + R Mevalonate => R 5 Phosphomevalonate + ADP + H+ in the cytosol. Mevalonate kinase (atp), encoded by k141_74_57.
- ATP + NAD+ => ADP + NADP+ + H+ in the cytosol. NAD kinase, encoded by k141_317_22.
- H2O + NMN => Phosphate + N Ribosylnicotinamide in the cytosol. Nicotinamide ribonucleotide phosphohydrolase, encoded by k141_638_10.
- Nicotinate D-ribonucleoside + Phosphate <=> Nicotinate + Alpha-D-Ribose 1-phosphate + H+ in the cytosol. Nucleotide phosphatase, no gene assigned.
- Beta-Alanine + ATP + (R)-Pantoate => AMP + (R)-Pantothenate + Diphosphate + H+ in the cytosol. Pantothenate synthase, encoded by k141_767_35.
- D-4'-Phosphopantothenate + CTP + L-Cysteine => N-((R)-4-Phosphopantothenoyl)-L-cysteine + CMP + Diphosphate + H+ in the cytosol. Phosphopantothenate-cysteine ligase, encoded by k141_694_76.
- ATP + Pyridoxal => ADP + Pyridoxal 5'-phosphate + H+ in the cytosol. Pyridoxal kinase, encoded by k141_101_87.
- ATP + Riboflavin C17H20N4O6 => ADP + FMN C17H19N4O9P + H+ in the cytosol. Riboflavin kinase, encoded by k141_534_14.
- ATP + FMN C17H19N4O9P + H+ => FAD + Diphosphate in the cytosol. FMN adenylyltransferase, encoded by k141_534_14.
- 4-(1-D-Ribitylamino)-5-aminouracil + 3,4-dihydroxy-2-butanone 4-phosphate => 6,7-Dimethyl-8-(1-D-ribityl)lumazine + 2 H2O + Phosphate in the cytosol. Riboflavin synthase, encoded by k141_509_12.
- Fe2+ + Staphyloferrin A <=> Iron bound extracellular staphyloferrin A in the extracellular space. Staphyloferrin A Mediated Iron Acquisition, encoded by k141_432_193.
- Fe2+ + Staphyloferrin B <=> Iron bound extracellular staphyloferrin B in the extracellular space. Staphyloferrin B Mediated Iron Acquisition, encoded by k141_432_193.
- 2 Superoxide anion + 2 H+ => Hydrogen peroxide + O2 in the cytosol. Superoxide dismutase, encoded by k141_842_21.
- ATP + CoA + O-Succinylbenzoate => AMP + Diphosphate + O-Succinylbenzoyl-CoA in the cytosol. O-succinylbenzoate-CoA ligase, encoded by k141_672_16.
- Hydrogen peroxide + Reduced thioredoxin => 2 H2O + Oxidized thioredoxin in the cytosol. Hydrogen peroxide reductase (thioredoxin) (EC 1.11.1.15, 1.11.1.16), encoded by k141_182_95 or k141_192_28 or k141_243_116 or k141_394_96 or k141_508_11 or k141_509_19 or (k141_192_28 and k141_243_116) or (k141_192_28 and k141_394_96) or (k141_192_28 and k141_508_11) or (k141_192_28 and k141_509_19) or (k141_243_116 and k141_509_19) or (k141_192_28 and k141_394_96 and k141_691_9) or (k141_394_96 and k141_691_10 and k141_691_9).
- GcvH N6-(lipoyl)lysine + Glycine + H+ => CO2 + S-Aminomethyldihydrolipoylprotein (gcvH) in the cytosol. Glycine-cleavage complex, encoded by k141_243_4 and k141_398_33.
- S-Aminomethyldihydrolipoylprotein (gcvH) + 5,6,7,8-Tetrahydrofolate => Dihydrolipolprotein (gcvH) + 5,10-Methylenetetrahydrofolate + Ammonium in the cytosol. Glycine cleavage complex, encoded by k141_243_4 and k141_812_55.
- Dihydrolipolprotein (gcvH) + NAD+ <=> GcvH N6-(lipoyl)lysine + H+ + NADH in the cytosol. Glycine-cleavage complex, encoded by k141_182_8 and k141_243_4.
- N-Lipoyl gcvh-L protein + NAD+ => N-Lipoyl ADP-ribose gcvh-L protein + Nicotinamide in the cytosol. GcvH-L complex ADP ribosylation, no gene assigned.
- N-Lipoyl ADP-ribose gcvh-L protein + H2O => ADPribose + N-Lipoyl gcvh-L protein + H+ in the cytosol. GcvH-L complex reverse ADP ribosylation, encoded by k141_852_67.

Genes: k141_432_85, k141_683_8, k141_534_14, k141_243_4, k141_398_33, k141_812_55, k141_182_8, k141_852_67, k141_394_87, k141_317_23, k141_534_32, k141_683_53, k141_101_76, k141_182_4, k141_74_57, k141_317_22, k141_638_10, k141_767_35, k141_694_76, k141_101_87, k141_509_12, k141_432_193, k141_842_21, k141_672_16, k141_182_95, k141_192_28, k141_243_116, k141_394_96, k141_508_11, k141_509_19, k141_691_9, k141_691_10